Phenylalanine, tyrosine and tryptophan biosynthesis in Bacillus amyloliquefaciens subsp. plantarum UCMB5036
Subsystem of Path2Models BMID000000142244, a genome-scale metabolic model of Bacillus amyloliquefaciens subsp. plantarum UCMB5036. It holds 30 reactions and 23 genes.
The model assigns no subsystems; reactions are grouped by the KEGG pathway of their KEGG reaction, so a group may be only a fragment of its pathway. Arrows are two-way because the pipeline did not curate directions.

1. L-serine hydro-lyase [adding 1-C-(indol-3-yl)glycerol 3-phosphate; L-tryptophan and glyceraldehyde-3-phosphate-forming] (MNXR5139_i), EC 4.2.1.20
   H2O + D-glyceraldehyde 3-phosphate + L-tryptophan zwitterion <-> L-serine + (1S,2R)-1-C-(indol-3-yl)glycerol 3-phosphate(2-)  (intracellular)
   Genes: BAM5036_2006 or BAM5036_2007
   KEGG R02722

2. (1S,2R)-1-C-(indol-3-yl)glycerol 3-phosphate D-glyceraldehyde-3-phosphate-lyase (MNXR5141_i), EC 4.1.2.8, 4.2.1.20
   indole + D-glyceraldehyde 3-phosphate <-> (1S,2R)-1-C-(indol-3-yl)glycerol 3-phosphate(2-)  (intracellular)
   Genes: BAM5036_2006
   KEGG R02340

3. 1-(2-Carboxyphenylamino)-1-deoxy-D-ribulose-5-phosphate carboxy-lyase(cyclizing) (MNXR3091_i), EC 4.1.1.48
   H(+) + 1-(2-carboxylatophenylamino)-1-deoxy-D-ribulose 5-phosphate(3-) <-> CO(2) + H2O + (1S,2R)-1-C-(indol-3-yl)glycerol 3-phosphate(2-)  (intracellular)
   Genes: BAM5036_2009
   KEGG R03508

4. prephenate hydro-lyase (decarboxylating; phenylpyruvate-forming) (MNXR4404_i), EC 1.3.1.12, 4.2.1.51, 4.2.1.91
   H(+) + prephenate <-> CO(2) + H2O + keto-phenylpyruvate  (intracellular)
   Genes: BAM5036_2436
   KEGG R01373

5. L-arogenate hydro-lyase (decarboxylating; L-phenylalanine-forming) (MNXR8552_i), EC 4.2.1.51, 4.2.1.91
   H(+) + L-arogenate(1-) <-> CO(2) + H2O + L-phenylalanine  (intracellular)
   Genes: BAM5036_2436
   KEGG R00691

6. Prephenate:NAD+ oxidoreductase(decarboxylating) (MNXR4402_i), EC 1.3.1.12, 1.3.1.43, 1.3.1.52
   prephenate + NAD(+) <-> NADH(2-) + CO(2) + 3-(4-hydroxyphenyl)pyruvate  (intracellular)
   Genes: BAM5036_2004
   KEGG R01728

7. L-tyrosine:2-oxoglutarate aminotransferase (MNXR32524_i), EC 2.6.1.1, 2.6.1.5, 2.6.1.57, 2.6.1.9
   2-oxoglutarate + L-tyrosine zwitterion <-> 3-(4-hydroxyphenyl)pyruvate + L-glutamate  (intracellular)
   Genes: BAM5036_0882 or BAM5036_1979 or BAM5036_2005
   KEGG R00734

8. Prephenate:NADP+ oxidoreductase(decarboxylating) (MNXR4403_i), EC 1.3.1.13, 1.3.1.43
   CO(2) + 3-(4-hydroxyphenyl)pyruvate + NADPH <-> NADP(+) + prephenate  (intracellular)
   Genes: BAM5036_2004
   KEGG R01730

9. Shikimate:NADP+ 3-oxidoreductase (MNXR55917_i), EC 1.1.1.25, 1.1.1.282
   H(+) + NADPH + 3-Dehydroshikimate <-> NADP(+) + shikimate  (intracellular)
   Genes: BAM5036_0717 or BAM5036_0718 or BAM5036_2316
   KEGG R02413

10. ATP:shikimate 3-phosphotransferase (MNXR4842_i), EC 2.7.1.71
   H(+) + 3-phosphoshikimate + ADP <-> ATP + shikimate  (intracellular)
   Genes: BAM5036_0300
   KEGG R02412

11. Shikimate:pyrroloquinoline-quinone 3-oxidoreductase (MNXR59365_i), EC 1.1.5.8, 1.1.99.25
   3-Dehydroshikimate + pyrroloquinoline quinol(3-) <-> pyrroloquinoline quinone + shikimate  (intracellular)
   Genes: BAM5036_0717 or BAM5036_0718 or BAM5036_2316
   KEGG R02415

12. shikimate:NAD+ 3-oxidoreductase (MNXR56274_i), EC 1.1.1.-, 1.1.1.25, 1.1.1.282
   H(+) + NADH(2-) + 3-Dehydroshikimate <-> shikimate + NAD(+)  (intracellular)
   Genes: BAM5036_0717 or BAM5036_0718 or BAM5036_2316
   KEGG R06847

13. L-phenylalanine:NAD+ oxidoreductase (deaminating) (MNXR7121_i), EC 1.4.1.20, 1.4.1.9
   H2O + NAD(+) + L-phenylalanine <-> H(+) + NADH(2-) + NH4(+) + keto-phenylpyruvate  (intracellular)
   Genes: BAM5036_0882 or BAM5036_1979 or BAM5036_2005
   KEGG R00688

14. chorismate pyruvate-lyase (amino-accepting; anthranilate-forming) (MNXR729_i), EC 4.1.3.27
   H(+) + anthranilate + H2O + pyruvate <-> NH4(+) + chorismate(2-)  (intracellular)
   Genes: BAM5036_2011
   KEGG R00985

15. 5-O-(1-Carboxyvinyl)-3-phosphoshikimate phosphate-lyase (chorismate-forming) (MNXR1160_i), EC 4.2.3.5
   chorismate(2-) + phosphate <-> 5-O-(1-carboxylatovinyl)-3-phosphonatoshikimate  (intracellular)
   Genes: BAM5036_2014
   KEGG R01714

16. Phosphoenolpyruvate:3-phosphoshikimate 5-O-(1-carboxyvinyl)-transferase (MNXR4464_i), EC 2.5.1.19
   3-phosphoshikimate + phosphoenolpyruvate <-> 5-O-(1-carboxylatovinyl)-3-phosphonatoshikimate + phosphate  (intracellular)
   Genes: BAM5036_2003
   KEGG R03460

17. Chorismate pyruvate-lyase (amino-accepting) (MNXR32743_i), EC 4.1.3.27
   H(+) + anthranilate + pyruvate + L-glutamate <-> chorismate(2-) + L-glutamine zwitterion  (intracellular)
   Genes: BAM5036_2011
   KEGG R00986

18. Chorismate pyruvatemutase (MNXR1159_i), EC 5.4.99.5
   chorismate(2-) <-> prephenate  (intracellular)
   Genes: BAM5036_2012 or BAM5036_2437 or BAM5036_2625
   KEGG R01715

19. L-Phenylalanine:oxygen oxidoreductase (deaminating) (MNXR10200_i), EC 1.4.3.2
   H2O + dioxygen + L-phenylalanine <-> NH4(+) + keto-phenylpyruvate + hydrogen peroxide  (intracellular)
   Genes: BAM5036_0882 or BAM5036_1979 or BAM5036_2005
   KEGG R00689

20. L-Tyrosine:oxygen oxidoreductase (deaminating) (MNXR14134_i), EC 1.4.3.2
   H(+) + H2O + dioxygen + L-tyrosine zwitterion <-> H(+) + NH4(+) + 3-(4-hydroxyphenyl)pyruvate + hydrogen peroxide  (intracellular)
   Genes: BAM5036_0882 or BAM5036_1979 or BAM5036_2005
   KEGG R00729

21. L-tyrosine:pyruvate aminotransferase (MNXR18726_i), EC 2.6.1.58
   pyruvate + L-tyrosine zwitterion <-> 3-(4-hydroxyphenyl)pyruvate + L-alanine zwitterion  (intracellular)
   Genes: BAM5036_0882 or BAM5036_1979 or BAM5036_2005
   KEGG R09254

22. L-phenylalanine:pyruvate aminotransferase (MNXR8072_i), EC 2.6.1.58
   pyruvate + L-phenylalanine <-> keto-phenylpyruvate + L-alanine zwitterion  (intracellular)
   Genes: BAM5036_0882 or BAM5036_1979 or BAM5036_2005
   KEGG R00692

23. L-Phenylalanine:2-oxoglutarate aminotransferase (MNXR32168_i), EC 2.6.1.1, 2.6.1.24, 2.6.1.42, 2.6.1.5, 2.6.1.57, 2.6.1.58, 2.6.1.60, 2.6.1.7, 2.6.1.9
   2-oxoglutarate + L-phenylalanine <-> keto-phenylpyruvate + L-glutamate  (intracellular)
   Genes: BAM5036_2005 or BAM5036_0882 or BAM5036_1979
   KEGG R00694

24. L-serine hydro-lyase (adding indole; L-tryptophan-forming) (MNXR5140_i), EC 4.2.1.122, 4.2.1.20
   H2O + L-tryptophan zwitterion <-> indole + L-serine  (intracellular)
   Genes: BAM5036_2007 or BAM5036_2006
   KEGG R00674

25. Phosphoenolpyruvate:D-erythrose-4-phosphate C-(1-carboxyvinyl)transferase (phosphate hydrolysing, 2-carboxy-2-oxoethyl-forming) (MNXR1486_i), EC 2.5.1.54, 4.1.2.15
   H2O + D-erythrose 4-phosphate(2-) + phosphoenolpyruvate <-> 7-phospho-2-dehydro-3-deoxy-D-arabino-heptonate + phosphate  (intracellular)
   Genes: BAM5036_2625
   KEGG R01826

26. 2-Dehydro-3-deoxy-D-arabino-heptonate 7-phosphate phosphate-lyase (cyclyzing) (MNXR1594_i), EC 4.2.3.4, 4.6.1.3
   (-)-3-dehydroquinate + phosphate <-> 7-phospho-2-dehydro-3-deoxy-D-arabino-heptonate  (intracellular)
   Genes: BAM5036_2013
   KEGG R03083

27. N-(5-Phospho-D-ribosyl)anthranilate:pyrophosphate phosphoribosyl-transferase (MNXR55047_i), EC 2.4.2.18
   anthranilate + 5-phosphoribosyl diphosphate <-> diphosphate(3-) + N-(5-phosphonato-beta-D-ribosyl)anthranilate  (intracellular)
   Genes: BAM5036_2010
   KEGG R01073

28. N-(5-Phospho-beta-D-ribosyl)anthranilate ketol-isomerase (MNXR4422_i), EC 5.3.1.24
   N-(5-phosphonato-beta-D-ribosyl)anthranilate <-> 1-(2-carboxylatophenylamino)-1-deoxy-D-ribulose 5-phosphate(3-)  (intracellular)
   Genes: BAM5036_2008
   KEGG R03509

29. 3-Dehydroquinate hydro-lyase (MNXR55233_i), EC 4.2.1.10
   H2O + 3-Dehydroshikimate <-> (-)-3-dehydroquinate  (intracellular)
   Genes: BAM5036_0719
   KEGG R03084

30. 3-dehydroshikimate hydro-lyase (MNXR55234_i), EC 4.2.1.118
   3-Dehydroshikimate <-> H2O + 3,4-dihydroxybenzoate  (intracellular)
   Genes: BAM5036_0298
   KEGG R01627